RNA degradation - Wolbachia endosymbiont of Listronotus oregonensis
KEGG pathway welo03018
Organism: Wolbachia endosymbiont of Listronotus oregonensis (Prokaryotes > Bacteria > Alphaproteobacteria > Wolbachia)
Derived from the reference map by orthology, which does not show that the pathway is active here.
Class: Genetic Information Processing > Folding, sorting and degradation

The correct processing, quality control and turnover of cellular RNA molecules are critical to many aspects in the expression of genetic information. In eukaryotes, two major pathways of mRNA decay exist and both pathways are initiated by poly(A) shortening of the mRNA. In the 5' to 3' pathway, this is followed by decapping which then permits the 5' to 3' exonucleolytic degradation of transcripts. In the 3' to 5' pathway, the exosome, a large multisubunit complex, plays a key role. The exosome exists in archaeal cells, too. In bacteria, endoribonuclease E, a key enzyme involved in RNA decay and processing, organizes a protein complex called degradosome. RNase E or R interacts with the phosphate-dependent exoribonuclease polynucleotide phosphorylase, DEAD-box helicases, and additional factors in the RNA-degrading complex.

Genes
* NMD99_06335: RNA pyrophosphohydrolase [K08311; EC 3.6.1.-]
* NMD99_04695: Rne/Rng family ribonuclease [K08300; EC 3.1.26.12]
* eno (NMD99_04005): phosphopyruvate hydratase [K01689; EC 4.2.1.11]
* rho (NMD99_00075): transcription termination factor Rho [K03628]
* rho (NMD99_00220): transcription termination factor Rho [K03628]
* NMD99_01170: ribonuclease J [K12574; EC 3.1.-.-]
* dnaK (NMD99_04690): molecular chaperone DnaK [K04043]
* groL (NMD99_02095): chaperonin GroEL [K04077; EC 5.6.1.7]
* NMD99_02785: CCA tRNA nucleotidyltransferase [K00970; EC 2.7.7.19]
